Organism: Homo sapiens
Category: Metabolic

Summary
A triglyceride (TG, triacylglycerol, TAG, or triacylglyceride) is an ester derived from glycerol and three fatty acids. Triglycerides are the main constituents of body fat in humans and other animals, as well as vegetable fat. They are also present in the blood to enable the bidirectional transference of adipose fat and blood glucose from the liver, and are a major component of human skin oils. (Wikipedia) De novo biosynthesis of triglycerides is also known as the phosphatidic acid pathway, and it is mainly associated with the liver and adipose tissue. All membrane-localized enzymes are coloured dark green in the image. First, dihydroxyacetone phosphate (or glycerone phosphate) from glycolysis is used by the cytosolic enzyme glycerol-3-phosphate dehydrogenase [NAD(+)] to synthesize sn-glycerol 3-phosphate. Second, the mitochondrial outer membrane enzyme glycerol-3-phosphate acyltransferase esterifies an acyl-group to the sn-1 position of sn-glycerol 3-phosphate to form 1-acyl-sn-glycerol 3-phosphate (lysophosphatidic acid or LPA). The next three steps are localized to the endoplasmic reticulum membrane. The enzyme 1-acyl-sn-glycerol-3-phosphate acyltransferase converts LPA into phosphatidic acid (1,2-diacyl-sn-glycerol 3-phosphate) by esterifying an acyl-group to the sn-2 position of the glycerol backbone. Next, magnesium-dependent phosphatidate phosphatase catalyzes the conversion of phosphatidic acid into diacylglycerol. Last, the enzyme diacylglycerol O-acyltransferase synthesizes triacylglycerol from diacylglycerol and a fatty acyl-CoA.

Proteins
1-acyl-sn-glycerol-3-phosphate acyltransferase alpha (AGPAT1, Q99943); Diacylglycerol O-acyltransferase 1 (DGAT1, O75907); Glycerol-3-phosphate acyltransferase 1, mitochondrial (GPAM, Q9HCL2); Glycerol-3-phosphate dehydrogenase [NAD(+)], cytoplasmic (GPD1, P21695); Phosphatidate phosphatase LPIN1 (LPIN1, Q14693)

Metabolites
Coenzyme A; DG(16:0/18:3(6Z,9Z,12Z)/0:0); Dihomo-gamma-Linolenoyl-CoA; Dihydroxyacetone phosphate; Glycerol 3-phosphate; Hydrogen Ion; LPA(16:0/0:0); NAD; NADH; PA(16:0/18:3(6Z,9Z,12Z)); Palmityl-CoA; Phosphate; TG(16:0/18:3(6Z,9Z,12Z)/20:3(8Z,11Z,14Z)); Water; gamma-Linolenoyl-CoA

Reactions
1. NADH + Dihydroxyacetone phosphate + Hydrogen Ion => NAD + Glycerol 3-phosphate; catalysed by Glycerol-3-phosphate dehydrogenase [NAD(+)], cytoplasmic (GPD1)
2. Palmityl-CoA + Glycerol 3-phosphate => Coenzyme A + LPA(16:0/0:0); catalysed by Glycerol-3-phosphate acyltransferase 1, mitochondrial (GPAM)
3. LPA(16:0/0:0) + gamma-Linolenoyl-CoA => Coenzyme A + PA(16:0/18:3(6Z,9Z,12Z)); catalysed by 1-acyl-sn-glycerol-3-phosphate acyltransferase alpha (AGPAT1)
4. PA(16:0/18:3(6Z,9Z,12Z)) + Water => DG(16:0/18:3(6Z,9Z,12Z)/0:0) + Phosphate; catalysed by Phosphatidate phosphatase LPIN1 (LPIN1)
5. DG(16:0/18:3(6Z,9Z,12Z)/0:0) + Dihomo-gamma-Linolenoyl-CoA => TG(16:0/18:3(6Z,9Z,12Z)/20:3(8Z,11Z,14Z)) + Coenzyme A; catalysed by Diacylglycerol O-acyltransferase 1 (DGAT1)

Linked pathways
Glycolysis via Dihydroxyacetone phosphate

References
PMID 18238778, PMID 21873652, PMID 16214399, PMID 8944226, PMID 24549054, PMID 7772607, PMID 14702039, PMID 17974005

Pathway: De Novo Triacylglycerol Biosynthesis TG(16:0/18:3(6Z,9Z,12Z)/20:3(8Z,11Z,14Z)) (SMP0032748, PW033648)